Path2Models BMID000000142070: Isoquinoline alkaloid biosynthesis
Organism: Halobacteroides halobius (strain ATCC 35273 / DSM 5150 / MD-1)
2 reactions and 2 genes.
The model assigns no subsystems; reactions are grouped by the KEGG pathway of their KEGG reaction, so a group may be only a fragment of its pathway. Arrows are two-way because the pipeline did not curate directions.

1. L-tyrosine:2-oxoglutarate aminotransferase, EC 2.6.1.1, 2.6.1.5, 2.6.1.57, 2.6.1.9
   2-oxoglutarate + L-tyrosine zwitterion ⇌ 3-(4-hydroxyphenyl)pyruvate + L-glutamate  (intracellular)
   Genes: Halha_0382 or Halha_1408

2. L-Tyrosine:oxygen oxidoreductase (deaminating), EC 1.4.3.2
   H(+) + H2O + dioxygen + L-tyrosine zwitterion ⇌ H(+) + NH4(+) + 3-(4-hydroxyphenyl)pyruvate + hydrogen peroxide  (intracellular)
   Genes: Halha_0382 or Halha_1408

Genes: Halha_0382, Halha_1408